One subsystem of halo_keggmodel_30 (Halo-GEM), a genome-scale metabolic model of an organism that the file does not name: 21 reactions and 27 genes.

1. pyruvate:pyruvate acetaldehydetransferase (decarboxylating);, EC 2.2.1.6
   2 Pyruvate -> CO2 + 2-Acetolactate  (system)
   Genes: g1284 or g1283
   Note: Included by getKEGGModelFromOrganism (using HMMs)

2. 2,3-Dihydroxy-3-methylbutanoate:NADP+ oxidoreductase (isomerizing), EC 1.1.1.86
   NADPH + H+ + 2-Acetolactate -> NADP+ + 2,3-Dihydroxy-3-methylbutanoate  (system)
   Genes: g1281
   Note: Included by getKEGGModelFromOrganism (using HMMs)

3. 2,3-Dihydroxy-3-methylbutanoate hydro-lyase, EC 4.2.1.9
   2,3-Dihydroxy-3-methylbutanoate -> H2O + 3-Methyl-2-oxobutanoic acid  (system)
   Genes: g0624 or g0750
   Note: Included by getKEGGModelFromOrganism (using HMMs)

4. L-Valine:2-oxoglutarate aminotransferase, EC 2.6.1.6, 2.6.1.42
   2-Oxoglutarate + L-Valine <-> L-Glutamate + 3-Methyl-2-oxobutanoic acid  (system)
   Genes: g2635 or g2530
   Note: Included by getKEGGModelFromOrganism (using HMMs)

5. 5,10-Methylenetetrahydrofolate:3-methyl-2-oxobutanoate hydroxymethyltransferase, EC 2.1.2.11
   H2O + 3-Methyl-2-oxobutanoic acid + 5,10-Methylenetetrahydrofolate <-> Tetrahydrofolate + 2-Dehydropantoate  (system)
   Genes: g2302
   Note: Included by getKEGGModelFromOrganism (using HMMs)

6. (R)-Pantoate:NADP+ 2-oxidoreductase, EC 1.1.1.169
   NADP+ + (R)-Pantoate <-> NADPH + H+ + 2-Dehydropantoate  (system)
   Genes: g0241
   Note: Included by getKEGGModelFromOrganism (using HMMs)

7. L-aspartate 1-carboxy-lyase (beta-alanine-forming), EC 4.1.1.11, 4.1.1.15
   L-Aspartate <-> CO2 + beta-Alanine  (system)
   Genes: g2300 or g1819
   Note: Included by getKEGGModelFromOrganism (using HMMs)

8. 3-ureidopropanoate amidohydrolase, EC 3.5.1.6
   H2O + 3-Ureidopropionate <-> CO2 + Ammonia + beta-Alanine  (system)
   Genes: g1434 or g1458 or g1479
   Note: Included by getKEGGModelFromOrganism (using HMMs)

9. (R)-Pantoate:beta-alanine ligase (AMP-forming), EC 6.3.2.1
   ATP + beta-Alanine + (R)-Pantoate <-> Diphosphate + AMP + Pantothenate  (system)
   Genes: g0037 or g2301
   Note: Included by getKEGGModelFromOrganism (using HMMs)

10. ATP:pantothenate 4'-phosphotransferase, EC 2.7.1.33
   ATP + Pantothenate <-> ADP + D-4'-Phosphopantothenate  (system)
   Genes: g2102 or g2103
   Note: Included by getKEGGModelFromOrganism (using HMMs)

11. (R)-4'-phosphopantothenate:L-cysteine ligase, EC 6.3.2.5
   CTP + L-Cysteine + D-4'-Phosphopantothenate <-> Diphosphate + CMP + (R)-4'-Phosphopantothenoyl-L-cysteine  (system)
   Genes: g2442
   Note: Included by getKEGGModelFromOrganism (using HMMs)

12. N-[(R)-4'-Phosphopantothenoyl]-L-cysteine carboxy-lyase, EC 4.1.1.36
   (R)-4'-Phosphopantothenoyl-L-cysteine <-> CO2 + Pantetheine 4'-phosphate  (system)
   Genes: g2442
   Note: Included by getKEGGModelFromOrganism (using HMMs)

13. ATP:pantetheine-4'-phosphate adenylyltransferase, EC 2.7.7.3
   ATP + Pantetheine 4'-phosphate <-> Diphosphate + Dephospho-CoA  (system)
   Genes: g1222
   Note: Included by getKEGGModelFromOrganism (using HMMs)

14. ATP:dephospho-CoA 3'-phosphotransferase, EC 2.7.1.24
   ATP + Dephospho-CoA <-> ADP + CoA  (system)
   Genes: g0029
   Note: Included by getKEGGModelFromOrganism (using HMMs)

15. Dephospho-CoA nucleotidohydrolase, EC 3.6.1.9
   H2O + Dephospho-CoA <-> AMP + Pantetheine 4'-phosphate  (system)
   Genes: g0271
   Note: Included by getKEGGModelFromOrganism (using HMMs)

16. 5,6-dihydrouracil:NAD+ oxidoreductase, EC 1.3.1.1
   NAD+ + 5,6-Dihydrouracil <-> NADH + H+ + Uracil  (system)
   Genes: g1437 or g1436
   Note: Included by getKEGGModelFromOrganism (using HMMs)

17. 5,6-Dihydrouracil amidohydrolase, EC 3.5.2.2
   H2O + 5,6-Dihydrouracil <-> 3-Ureidopropionate  (system)
   Genes: g1435
   Note: Included by getKEGGModelFromOrganism (using HMMs)

18. ATP:pantothenate 4'-phosphotransferase, EC 2.7.1.33, 2.7.1.34
   ATP + Pantetheine -> ADP + Pantetheine 4'-phosphate  (system)
   Genes: g2102 or g2103
   Note: Included by getKEGGModelFromOrganism (using HMMs)

19. ATP:pantothenate 4'-phosphotransferase, EC 2.7.1.33
   ATP + N-((R)-Pantothenoyl)-L-cysteine -> ADP + (R)-4'-Phosphopantothenoyl-L-cysteine  (system)
   Genes: g2102 or g2103
   Note: Included by getKEGGModelFromOrganism (using HMMs)

20. [Acyl-carrier-protein] 4'-pantetheine-phosphohydrolase, EC 3.1.4.14
   H2O + Acyl-carrier protein -> Pantetheine 4'-phosphate + Apo-[acyl-carrier-protein]  (system)
   Genes: g3251
   Note: Included by getKEGGModelFromOrganism (using HMMs)

21. CoA:apo-[acyl-carrier-protein] pantetheinephosphotransferase, EC 2.7.8.7, 2.7.8.-
   CoA + Apo-[acyl-carrier-protein] -> Adenosine 3',5'-bisphosphate + Acyl-carrier protein  (system)
   Genes: g0276
   Note: Included by getKEGGModelFromOrganism (using HMMs)

Subsystem: Pantothenate and CoA biosynthesis